bin25.fa_assembly.RAST.mdl (vicru93/Community-scale-metabolic-modelling-in-AD): Valine, leucine and isoleucine biosynthesis
Organism: an organism or community that the file does not name
14 reactions and 28 genes.
The model file names no subsystems; reactions are grouped by the subsystem or pathway that their identifiers have in BiGG, VMH, KEGG or MetaCyc, so a group may be only a fragment of its pathway.

1. 3-Isopropylmalate hydro-lyase, EC 4.2.1.33
   3-Isopropylmalate <-> H2O + 2-Isopropylmaleate  (cytosol)
   Genes: bin25.fa_assembly.RAST.CDS.2151_mRNA and bin25.fa_assembly.RAST.CDS.551 and bin25.fa_assembly.RAST.CDS.551_mRNA and bin25.fa_assembly.RAST.CDS.2151
   Rhea 10678; KEGG R04001; MetaNetX MNXR100827, MNXR141683

2. 2-Isopropylmalate hydro-lyase, EC 4.2.1.33
   2-Isopropylmalate <-> H2O + 2-Isopropylmaleate  (cytosol)
   Genes: (bin25.fa_assembly.RAST.CDS.2151_mRNA and bin25.fa_assembly.RAST.CDS.2151) or (bin25.fa_assembly.RAST.CDS.551 and bin25.fa_assembly.RAST.CDS.551_mRNA)
   Rhea 16296; KEGG R03968; MetaNetX MNXR132709, MNXR100826

3. 3-Isopropylmalate:NAD+ oxidoreductase, EC 1.1.1.85
   NAD + 3-Isopropylmalate <-> NADH + H+ + 2-isopropyl-3-oxosuccinate  (cytosol)
   Genes: bin25.fa_assembly.RAST.CDS.2154 and bin25.fa_assembly.RAST.CDS.1941_mRNA and bin25.fa_assembly.RAST.CDS.1941 and bin25.fa_assembly.RAST.CDS.2154_mRNA and bin25.fa_assembly.RAST.CDS.2153 and bin25.fa_assembly.RAST.CDS.2153_mRNA
   Rhea 10895; KEGG R04426; MetaNetX MNXR142034, MNXR100878

4. 2-Oxo-4-methyl-3-carboxypentanoate decarboxylation
   H+ + 2-isopropyl-3-oxosuccinate -> CO2 + 4MOP  (cytosol)
   Rhea 25079, 25081; KEGG R01652; MetaNetX MNXR102180

5. (2R,3S)-3-methylmalate:NAD+ oxidoreductase, EC 1.1.1.85
   NADH + CO2 + 2-Oxobutyrate <-> NAD + D-erythro-3-Methylmalate  (cytosol)
   Genes: bin25.fa_assembly.RAST.CDS.2154 and bin25.fa_assembly.RAST.CDS.1941_mRNA and bin25.fa_assembly.RAST.CDS.1941 and bin25.fa_assembly.RAST.CDS.2154_mRNA and bin25.fa_assembly.RAST.CDS.2153 and bin25.fa_assembly.RAST.CDS.2153_mRNA
   Rhea 32718; KEGG R00994; MetaNetX MNXR106779

6. (R)-2,3-Dihydroxy-3-methylbutanoate:NADP+ oxidoreductase (isomerizing), EC 1.1.1.86
   NADP + 2,3-Dihydroxy-isovalerate <-> NADPH + H+ + 2-Oxo-3-hydroxyisovalerate  (cytosol)
   Genes: bin25.fa_assembly.RAST.CDS.549 and bin25.fa_assembly.RAST.CDS.548 and bin25.fa_assembly.RAST.CDS.548_mRNA and bin25.fa_assembly.RAST.CDS.549_mRNA
   Rhea 31142; KEGG R04440; MetaNetX MNXR100904, MNXR134439

7. rxn05109, EC 2.3.1.182
   H2O + Pyruvate + Acetyl-CoA -> CoA + H+ + D-Citramalate  (cytosol)
   Genes: bin25.fa_assembly.RAST.CDS.2152 and bin25.fa_assembly.RAST.CDS.2152_mRNA
   Rhea 19048; KEGG R07399; MetaNetX MNXR111048

8. pyruvate:2-oxobutanoate acetaldehydetransferase (decarboxylating), EC 2.2.1.6
   Pyruvate + H+ + 2-Oxobutyrate -> CO2 + 2-Aceto-2-hydroxybutanoate  (cytosol)
   Genes: bin25.fa_assembly.RAST.CDS.1653_mRNA and bin25.fa_assembly.RAST.CDS.1653 and bin25.fa_assembly.RAST.CDS.546 and bin25.fa_assembly.RAST.CDS.546_mRNA and bin25.fa_assembly.RAST.CDS.547_mRNA and bin25.fa_assembly.RAST.CDS.547 and bin25.fa_assembly.RAST.CDS.1726_mRNA and bin25.fa_assembly.RAST.CDS.1726
   Rhea 27657, 27655; KEGG R08648; MetaNetX MNXR135723, MNXR95260

9. (S)-2-Aceto-2-hydroxybutanoate:NADP+ oxidoreductase (isomerizing), EC 5.4.99.3, 1.1.1.86
   2-Aceto-2-hydroxybutanoate -> (R)-3-Hydroxy-3-methyl-2-oxopentanoate  (cytosol)
   Rhea 25407; KEGG R05069; MetaNetX MNXR134507, MNXR100903

10. (R)-2,3-Dihydroxy-3-methylpentanoate:NADP+ oxidoreductase (isomerizing), EC 1.1.1.86
   NADPH + H+ + (R)-3-Hydroxy-3-methyl-2-oxopentanoate -> NADP + 2,3-Dihydroxy-3-methylvalerate  (cytosol)
   KEGG R05068; MetaNetX MNXR100905, MNXR134506

11. (R)-2,3-Dihydroxy-3-methylpentanoate hydro-lyase, EC 4.2.1.9
   2,3-Dihydroxy-3-methylvalerate -> H2O + 3MOP  (cytosol)
   Genes: bin25.fa_assembly.RAST.CDS.1076 and bin25.fa_assembly.RAST.CDS.1076_mRNA
   Rhea 27695, 27697; KEGG R05070; MetaNetX MNXR97359, MNXR134508

12. pyruvate:pyruvate acetaldehydetransferase (decarboxylating), EC 2.2.1.6, 4.1.3.18
   2 Pyruvate + H+ -> CO2 + (2S)-2-hydroxy-2-methyl-3-oxobutanoate  (cytosol)
   Genes: bin25.fa_assembly.RAST.CDS.1653_mRNA and bin25.fa_assembly.RAST.CDS.1653 and bin25.fa_assembly.RAST.CDS.546 and bin25.fa_assembly.RAST.CDS.546_mRNA and bin25.fa_assembly.RAST.CDS.547_mRNA and bin25.fa_assembly.RAST.CDS.547 and bin25.fa_assembly.RAST.CDS.1726_mRNA and bin25.fa_assembly.RAST.CDS.1726
   Rhea 25252; KEGG R00226; MetaNetX MNXR95271

13. (R)-2,3-Dihydroxy-3-methylbutanoate hydro-lyase, EC 4.2.1.9
   (2R)-2,3-dihydroxy-3-methylbutanoate -> H2O + 3-Methyl-2-oxobutanoate  (cytosol)
   Genes: bin25.fa_assembly.RAST.CDS.1076 and bin25.fa_assembly.RAST.CDS.1076_mRNA
   Rhea 24812; KEGG R04441; MetaNetX MNXR97358

14. acetyl-CoA:3-methyl-2-oxobutanoate C-acetyltransferase (thioester-hydrolysing, carboxymethyl-forming), EC 4.1.3.12, 2.3.3.13
   H2O + Acetyl-CoA + 3-Methyl-2-oxobutanoate -> CoA + H+ + 2-Isopropylmalate  (cytosol)
   Genes: bin25.fa_assembly.RAST.CDS.550_mRNA and bin25.fa_assembly.RAST.CDS.550
   Rhea 21527, 21525; KEGG R01213; MetaNetX MNXR132738, MNXR100879

Genes: bin25.fa_assembly.RAST.CDS.550_mRNA, bin25.fa_assembly.RAST.CDS.550, bin25.fa_assembly.RAST.CDS.2151_mRNA, bin25.fa_assembly.RAST.CDS.551, bin25.fa_assembly.RAST.CDS.551_mRNA, bin25.fa_assembly.RAST.CDS.2151, bin25.fa_assembly.RAST.CDS.2154, bin25.fa_assembly.RAST.CDS.1941_mRNA, bin25.fa_assembly.RAST.CDS.1941, bin25.fa_assembly.RAST.CDS.2154_mRNA, bin25.fa_assembly.RAST.CDS.2153, bin25.fa_assembly.RAST.CDS.2153_mRNA, bin25.fa_assembly.RAST.CDS.1076, bin25.fa_assembly.RAST.CDS.1076_mRNA, bin25.fa_assembly.RAST.CDS.549, bin25.fa_assembly.RAST.CDS.548, bin25.fa_assembly.RAST.CDS.548_mRNA, bin25.fa_assembly.RAST.CDS.549_mRNA, bin25.fa_assembly.RAST.CDS.2152, bin25.fa_assembly.RAST.CDS.2152_mRNA, bin25.fa_assembly.RAST.CDS.1653_mRNA, bin25.fa_assembly.RAST.CDS.1653, bin25.fa_assembly.RAST.CDS.546, bin25.fa_assembly.RAST.CDS.546_mRNA, bin25.fa_assembly.RAST.CDS.547_mRNA, bin25.fa_assembly.RAST.CDS.547, bin25.fa_assembly.RAST.CDS.1726_mRNA, bin25.fa_assembly.RAST.CDS.1726